# Cardiolipin Biosynthesis CL(13:0/13:0/19:0/25:0) (SMP0665692)

Organism: Rattus norvegicus
Category: Metabolite Pathway / Metabolic
Propagated by homology from SMP0225188

## Summary
Cardiolipin (CL) is an important component of the inner mitochondrial membrane where it constitutes about 20% of the total lipid composition. It is essential for the optimal function of numerous enzymes that are involved in mitochondrial energy metabolism (Wikipedia). Cardiolipin biosynthesis occurs mainly in the mitochondria, but there also exists an alternative synthesis route for CDP-diacylglycerol that takes place in the endoplasmic reticulum. This second route may supplement this pathway. All membrane-localized enzymes are coloured dark green in the image. First, dihydroxyacetone phosphate (or glycerone phosphate) from glycolysis is used by the cytosolic enzyme glycerol-3-phosphate dehydrogenase [NAD(+)] to synthesize sn-glycerol 3-phosphate. Second, the mitochondrial outer membrane enzyme glycerol-3-phosphate acyltransferase esterifies an acyl-group to the sn-1 position of sn-glycerol 3-phosphate to form 1-acyl-sn-glycerol 3-phosphate (lysophosphatidic acid or LPA). Third, the enzyme 1-acyl-sn-glycerol-3-phosphate acyltransferase converts LPA into phosphatidic acid (PA or 1,2-diacyl-sn-glycerol 3-phosphate) by esterifying an acyl-group to the sn-2 position of the glycerol backbone. PA is then transferred to the inner mitochondrial membrane to continue cardiolipin synthesis. Fourth, magnesium-dependent phosphatidate cytidylyltransferase catalyzes the conversion of PA into CDP-diacylglycerol. Fifth, CDP-diacylglycerol--glycerol-3-phosphate 3-phosphatidyltransferase synthesizes phosphatidylglycerophosphate (PGP). Sixth, phosphatidylglycerophosphatase and protein-tyrosine phosphatase dephosphorylates PGP to form phosphatidylglycerol (PG). Last, cardiolipin synthase catalyzes the synthesis of cardiolipin by transferring a phosphatidyl group from a second CDP-diacylglycerol to PG. It requires a divalent metal cation cofactor.

## References
PMID 15057822, PMID 22673903, PMID 15489334, PMID 15632090